agita_genomic (mishakula-group/Dechloromonas_agitata_GSM): glucosinolate biosynthesis from homomethionine
Organism: an organism or community that the file does not name
7 reactions and 3 genes.

- H2O-c0 + L-Cysteine-c0 -> H+-c0 + Pyruvate-c0 + NH3-c0 + H2S-c0 in the cytosol. L-Cysteine hydrogen-sulfide-lyase (deaminating; pyruvate-forming) (EC 4.4.1.13, 4.4.1.6, 4.4.1.8), encoded by NZ_KI912532_1_3148521_3149789 or NZ_KI912532_1_89963_88911.
- H2O-c0 + H+-c0 + S-Alkyl-L-cysteine -> Pyruvate-c0 + NH3-c0 + Alkyl thiol in the cytosol. S-Alkyl-L-cysteine alkylthiol-lyase (deaminating) (EC 4.4.1.13, 4.4.1.6, 4.4.1.8), encoded by NZ_KI912532_1_3148515_3149783 or NZ_KI912532_1_89963_88911.
- H2O-c0 + L-Cystine-c0 <-> Pyruvate-c0 + NH3-c0 + Thiocysteine-c0 in the cytosol. L-Cystine L-Cysteine-lyase (deaminating) (EC 4.4.1.13, 4.4.1.6, 4.4.1.8), encoded by NZ_KI912532_1_3148521_3149789 or NZ_KI912532_1_89963_88911.
- H2O-c0 + H+-c0 + S-Aryl-L-cysteine -> Pyruvate-c0 + NH3-c0 + RSH in the cytosol. RS-CH2-CH(NH3+)COO- thiol-lyase (deaminating) (EC 4.4.1.13, 4.4.1.6, 4.4.1.8), encoded by NZ_KI912532_1_3148515_3149783 or NZ_KI912532_1_89963_88911.
- H2O-c0 + Cystathionine -> Pyruvate-c0 + NH3-c0 + Homocysteine-c0 in the cytosol. Cystathionine L-homocysteine-lyase (deaminating) (EC 4.4.1.13, 4.4.1.6, 4.4.1.8), encoded by NZ_KI912532_1_3148515_3149783 or NZ_KI912532_1_89963_88911.
- H2O-c0 + Selenocystathionine-c0 -> Pyruvate-c0 + NH3-c0 + Selenohomocysteine-c0 in the cytosol. Selenocystathionine L-homocysteine-lyase (deaminating) (EC 4.4.1.13, 4.4.1.6, 4.4.1.8), encoded by NZ_KI912532_1_3148515_3149783 or NZ_KI912532_1_89963_88911.
- H2O-c0 + L-Cystathionine-c0 -> Pyruvate-c0 + NH3-c0 + Homocysteine-c0 in the cytosol. L-cystathionine L-homocysteine-lyase (deaminating; pyruvate-forming) (EC 4.4.1.13, 4.4.1.6, 4.4.1.8), encoded by NZ_KI912532_1_3148515_3149783 or NZ_KI912532_1_89963_88911.

Genes: NZ_KI912532_1_3148521_3149789, NZ_KI912532_1_89963_88911, NZ_KI912532_1_3148515_3149783